One subsystem of Path2Models BMID000000141026, a genome-scale metabolic model of Methylococcus capsulatus (strain ATCC 33009 / NCIMB 11132 / Bath): 9 reactions and 7 genes.
The model assigns no subsystems; reactions are grouped by the KEGG pathway of their KEGG reaction, so a group may be only a fragment of its pathway. Arrows are two-way because the pipeline did not curate directions.

1. 4-Nitrophenyl phosphate phosphohydrolase, EC 3.1.3.1, 3.1.3.2, 3.1.3.41
   H2O + 4-nitrophenyl phosphate ⇌ H(+) + 4-nitrophenolate + phosphate  (intracellular)
   Genes: MCA_RS01090 [MCA0221] or MCA_RS10700 [MCA2187] or MCA_RS10880 [MCA2221]

2. R07697, EC 1.14.-.-
   boric acid + phenol ⇌ phenylboronic acid + dioxygen  (intracellular)
   Genes: sdmA [MCA1016]

3. R05265, EC 1.14.-.-
   3 H(+) + 2-hydroxy-4-nitrophenolate + dioxygen ⇌ nitrite + H2O + benzene-1,2,4-triol  (intracellular)
   Genes: sdmA [MCA1016]

4. nitrobenzene 1,2-dioxygenase, EC 1.14.-.-
   H(+) + dioxygen + nitrobenzene ⇌ nitrite + catechol  (intracellular)
   Genes: sdmA [MCA1016]

5. Anthranilate,NADH:oxygen oxidoreductase (1,2-hydroxylating, deaminating, decarboxylating), EC 1.14.12.1
   3 H(+) + NADH(2-) + anthranilate + dioxygen ⇌ CO(2) + NH4(+) + catechol + NAD(+)  (intracellular)
   Genes: MCA_RS04840 [MCA0987]

6. Anthranilate,NADPH:oxygen oxidoreductase (1,2-hydroxylating, deaminating, decarboxylating), EC 1.14.12.1
   3 H(+) + anthranilate + dioxygen + NADPH ⇌ CO(2) + NH4(+) + catechol + NADP(+)  (intracellular)
   Genes: MCA_RS04840 [MCA0987]

7. aniline dioxygenase, EC 1.14.-.-
   dioxygen + aniline ⇌ NH4(+) + catechol  (intracellular)
   Genes: sdmA [MCA1016]

8. Nitrile aminohydrolase, EC 3.5.5.1, 3.5.5.5, 3.5.5.7
   2 H2O + benzonitrile ⇌ NH4(+) + benzoate  (intracellular)
   Genes: MCA_RS01885 [MCA0381]

9. Benzoyl phosphate phosphohydrolase, EC 3.6.1.7
   H2O + Benzoyl phosphate ⇌ 2 H(+) + benzoate + phosphate  (intracellular)
   Genes: MCA_RS03520 [MCA0713]

Subsystem: Aminobenzoate degradation